One subsystem of ecModel (SysBioChalmers/EnzymeConstrained_humanModels), a genome-scale metabolic model of Homo sapiens: 301 reactions and 39 genes (part 1 of 2).

1. (arm)
   arachidonate + 2 O2 → pmet_HMR_1305  (endoplasmic reticulum)
   Genes: PTGS2 or PTGS1

2. (No1)
   5.2659e-08 prot_P35354 [extracellular] + pmet_HMR_1305 [endoplasmic reticulum] → prostaglandin G2 [endoplasmic reticulum]
   Genes: PTGS2

3. (arm)
   2 H+ + prostaglandin G2 → pmet_HMR_1307  (endoplasmic reticulum)
   Genes: PTGS2 or PTGS1

4. (No1)
   5.2659e-08 prot_P35354 [extracellular] + pmet_HMR_1307 [endoplasmic reticulum] → H2O [endoplasmic reticulum] + prostaglandin H2 [endoplasmic reticulum]
   Genes: PTGS2

5. (No1)
   prostaglandin H2 [endoplasmic reticulum] + 0.00011338 prot_Q16647 [extracellular] → prostaglandin I2 [endoplasmic reticulum]
   Genes: PTGIS

6. (No1)
   prostaglandin H2 [endoplasmic reticulum] + 1.025e-05 prot_P24557 [extracellular] → thromboxane A2 [endoplasmic reticulum]
   Genes: TBXAS1

7. (No2)
   5.2659e-08 prot_P23219 [extracellular] + pmet_HMR_1307 [endoplasmic reticulum] → H2O [endoplasmic reticulum] + prostaglandin H2 [endoplasmic reticulum]
   Genes: PTGS1

8. (No2)
   5.2659e-08 prot_P23219 [extracellular] + pmet_HMR_1305 [endoplasmic reticulum] → prostaglandin G2 [endoplasmic reticulum]
   Genes: PTGS1

9. (arm)
   dihomo-gamma-linolenate + 2 O2 → pmet_HMR_1388  (cytosol)
   Genes: ALOX15 or ALOX15B

10. (No1)
   4.2409e-05 prot_P16050 [extracellular] + pmet_HMR_1388 [cytosol] → 15-HpETrE [cytosol]
   Genes: ALOX15

11. (No2)
   4.2409e-05 prot_O15296 [extracellular] + pmet_HMR_1388 [cytosol] → 15-HpETrE [cytosol]
   Genes: ALOX15B

12. (arm)
   dihomo-gamma-linolenate + 2 O2 → pmet_HMR_1390  (cytosol)
   Genes: PTGS2 or PTGS1

13. (No1)
   5.2659e-08 prot_P35354 [extracellular] + pmet_HMR_1390 [cytosol] → prostaglandin G1 [cytosol]
   Genes: PTGS2

14. (No2)
   5.2659e-08 prot_P23219 [extracellular] + pmet_HMR_1390 [cytosol] → prostaglandin G1 [cytosol]
   Genes: PTGS1

15. (arm)
   dihomo-gamma-linolenate + 2 O2 → pmet_HMR_1391  (endoplasmic reticulum)
   Genes: PTGS2 or PTGS1

16. (No1)
   5.2659e-08 prot_P35354 [extracellular] + pmet_HMR_1391 [endoplasmic reticulum] → prostaglandin G1 [endoplasmic reticulum]
   Genes: PTGS2

17. (arm)
   2 H+ + prostaglandin G1 → pmet_HMR_1393  (endoplasmic reticulum)
   Genes: PTGS2 or PTGS1

18. (No1)
   5.2659e-08 prot_P35354 [extracellular] + pmet_HMR_1393 [endoplasmic reticulum] → H2O [endoplasmic reticulum] + prostaglandin H1 [endoplasmic reticulum]
   Genes: PTGS2

19. (reversible) (arm)
   H2O + prostaglandin H1 → pmet_HMR_1393_REV  (endoplasmic reticulum)
   Genes: PTGS2 or PTGS1

20. (reversible) (No1)
   5.2659e-08 prot_P35354 [extracellular] + pmet_HMR_1393_REV [endoplasmic reticulum] → 2 H+ [endoplasmic reticulum] + prostaglandin G1 [endoplasmic reticulum]
   Genes: PTGS2

21. (reversible) (No2)
   5.2659e-08 prot_P23219 [extracellular] + pmet_HMR_1393_REV [endoplasmic reticulum] → 2 H+ [endoplasmic reticulum] + prostaglandin G1 [endoplasmic reticulum]
   Genes: PTGS1

22. (No2)
   5.2659e-08 prot_P23219 [extracellular] + pmet_HMR_1393 [endoplasmic reticulum] → H2O [endoplasmic reticulum] + prostaglandin H1 [endoplasmic reticulum]
   Genes: PTGS1

23. (No2)
   5.2659e-08 prot_P23219 [extracellular] + pmet_HMR_1391 [endoplasmic reticulum] → prostaglandin G1 [endoplasmic reticulum]
   Genes: PTGS1

24. HMR 1317
   11-dehydro-thromboxane B2 + H+ + NADH → NAD+ + thromboxane B2  (cytosol)

25. (reversible)
   NAD+ + thromboxane B2 → 11-dehydro-thromboxane B2 + H+ + NADH  (cytosol)

26. HMR 1332
   H2O + prostaglandin J2 → prostaglandin D2  (cytosol)

27. (reversible)
   prostaglandin D2 → H2O + prostaglandin J2  (cytosol)

28. (reversible)
   prostaglandin J2 → 15-deoxy-prostaglandin J2 + H2O  (cytosol)

29. HMR_1375
   15-deoxy-prostaglandin J2 + H2O → prostaglandin J2  (cytosol)

30. (arm)
   GSH + prostaglandin J2 → pmet_HMR_1367  (cytosol)
   Genes: MGST1 or GSTO2 or GSTP1 or MGST2 or GSTT2 or GSTZ1 or GSTT2B or GSTM1 or GSTM5 or GSTM3 or MGST3 or PTGES or GSTO1 or HPGDS or GSTM4 or GSTA4 or GSTA3 or GSTA5 or AKR1C3 or GSTK1 or GSTM2 or GSTA1 or GSTA2

31. (No1)
   2.0276e-07 prot_P10620 [extracellular] + pmet_HMR_1367 [cytosol] → S-(PGJ2)-glutathione [cytosol]
   Genes: MGST1

32. (reversible) (arm)
   S-(PGJ2)-glutathione → pmet_HMR_1367_REV  (cytosol)
   Genes: MGST1 or GSTO2 or GSTP1 or MGST2 or GSTT2 or GSTZ1 or GSTT2B or GSTM1 or GSTM5 or GSTM3 or MGST3 or PTGES or GSTO1 or HPGDS or GSTM4 or GSTA4 or GSTA3 or GSTA5 or AKR1C3 or GSTK1 or GSTM2 or GSTA1 or GSTA2

33. (reversible) (No1)
   2.8935e-08 prot_P10620 [extracellular] + pmet_HMR_1367_REV [cytosol] → GSH [cytosol] + prostaglandin J2 [cytosol]
   Genes: MGST1

34. (arm)
   GSH + prostaglandin A2 → pmet_HMR_1370  (cytosol)
   Genes: MGST1 or GSTO2 or GSTP1 or MGST2 or GSTT2 or GSTZ1 or GSTT2B or GSTM1 or GSTM5 or GSTM3 or MGST3 or PTGES or GSTO1 or HPGDS or GSTM4 or GSTA4 or GSTA3 or GSTA5 or GSTK1 or GSTM2 or GSTA1 or GSTA2

35. (No1)
   2.0276e-07 prot_P10620 [extracellular] + pmet_HMR_1370 [cytosol] → S-(PGA2)-glutathione [cytosol]
   Genes: MGST1

36. (reversible) (arm)
   S-(PGA2)-glutathione → pmet_HMR_1370_REV  (cytosol)
   Genes: MGST1 or GSTO2 or GSTP1 or MGST2 or GSTT2 or GSTZ1 or GSTT2B or GSTM1 or GSTM5 or GSTM3 or MGST3 or PTGES or GSTO1 or HPGDS or GSTM4 or GSTA4 or GSTA3 or GSTA5 or GSTK1 or GSTM2 or GSTA1 or GSTA2

37. (reversible) (No1)
   2.8935e-08 prot_P10620 [extracellular] + pmet_HMR_1370_REV [cytosol] → GSH [cytosol] + prostaglandin A2 [cytosol]
   Genes: MGST1

38. (arm)
   delta-12-prostaglandin J2 + GSH → pmet_HMR_1379  (cytosol)
   Genes: MGST1 or GSTO2 or GSTP1 or MGST2 or GSTT2 or GSTZ1 or GSTT2B or GSTM1 or GSTM5 or GSTM3 or MGST3 or PTGES or GSTO1 or HPGDS or GSTM4 or GSTA4 or GSTA3 or GSTA5 or GSTK1 or GSTM2 or GSTA1 or GSTA2

39. (No1)
   2.0276e-07 prot_P10620 [extracellular] + pmet_HMR_1379 [cytosol] → S-(9-deoxy-delta9,12-PGD2)-glutathione [cytosol]
   Genes: MGST1

40. (No1)
   H+ [cytosol] + NADPH [cytosol] + S-(9-deoxy-delta9,12-PGD2)-glutathione [cytosol] + 0.0036075 prot_P42330 [extracellular] → NADP+ [cytosol] + S-(11-OH-9-deoxy-delta9,12-PGD2)-glutathione [cytosol]
   Genes: AKR1C3

41. (reversible) (No1)
   NADP+ [cytosol] + S-(11-OH-9-deoxy-delta9,12-PGD2)-glutathione [cytosol] + 1.1067e-06 prot_P42330 [extracellular] → H+ [cytosol] + NADPH [cytosol] + S-(9-deoxy-delta9,12-PGD2)-glutathione [cytosol]
   Genes: AKR1C3

42. (reversible) (arm)
   S-(9-deoxy-delta9,12-PGD2)-glutathione → pmet_HMR_1379_REV  (cytosol)
   Genes: MGST1 or GSTO2 or GSTP1 or MGST2 or GSTT2 or GSTZ1 or GSTT2B or GSTM1 or GSTM5 or GSTM3 or MGST3 or PTGES or GSTO1 or HPGDS or GSTM4 or GSTA4 or GSTA3 or GSTA5 or GSTK1 or GSTM2 or GSTA1 or GSTA2

43. (reversible) (No1)
   2.8935e-08 prot_P10620 [extracellular] + pmet_HMR_1379_REV [cytosol] → delta-12-prostaglandin J2 [cytosol] + GSH [cytosol]
   Genes: MGST1

44. (arm)
   9-deoxy-delta12-PGD2 + GSH → pmet_HMR_1384  (cytosol)
   Genes: MGST1 or GSTO2 or GSTP1 or MGST2 or GSTT2 or GSTZ1 or GSTT2B or GSTM1 or GSTM5 or GSTM3 or MGST3 or PTGES or GSTO1 or HPGDS or GSTM4 or GSTA4 or GSTA3 or GSTA5 or GSTK1 or GSTM2 or GSTA1 or GSTA2

45. (No1)
   2.0276e-07 prot_P10620 [extracellular] + pmet_HMR_1384 [cytosol] → S-(9-deoxy-delta12-PGD2)-glutathione [cytosol]
   Genes: MGST1

46. (No1)
   H+ [cytosol] + NADPH [cytosol] + S-(9-deoxy-delta12-PGD2)-glutathione [cytosol] + 0.0036075 prot_P42330 [extracellular] → NADP+ [cytosol] + S-(11-hydroxy-9-deoxy-delta12-PGD2)-glutathione [cytosol]
   Genes: AKR1C3

47. (reversible) (No1)
   NADP+ [cytosol] + S-(11-hydroxy-9-deoxy-delta12-PGD2)-glutathione [cytosol] + 1.1067e-06 prot_P42330 [extracellular] → H+ [cytosol] + NADPH [cytosol] + S-(9-deoxy-delta12-PGD2)-glutathione [cytosol]
   Genes: AKR1C3

48. (reversible) (arm)
   S-(9-deoxy-delta12-PGD2)-glutathione → pmet_HMR_1384_REV  (cytosol)
   Genes: MGST1 or GSTO2 or GSTP1 or MGST2 or GSTT2 or GSTZ1 or GSTT2B or GSTM1 or GSTM5 or GSTM3 or MGST3 or PTGES or GSTO1 or HPGDS or GSTM4 or GSTA4 or GSTA3 or GSTA5 or GSTK1 or GSTM2 or GSTA1 or GSTA2

49. (reversible) (No1)
   2.8935e-08 prot_P10620 [extracellular] + pmet_HMR_1384_REV [cytosol] → 9-deoxy-delta12-PGD2 [cytosol] + GSH [cytosol]
   Genes: MGST1

50. (arm)
   GSH + prostaglandin A1 → pmet_HMR_1398  (cytosol)
   Genes: MGST1 or GSTO2 or GSTP1 or MGST2 or GSTT2 or GSTZ1 or GSTT2B or GSTM1 or GSTM5 or GSTM3 or MGST3 or PTGES or GSTO1 or HPGDS or GSTM4 or GSTA4 or GSTA3 or GSTA5 or GSTK1 or GSTM2 or GSTA1 or GSTA2

51. (No1)
   2.0276e-07 prot_P10620 [extracellular] + pmet_HMR_1398 [cytosol] → S-(PGA1)-glutathione [cytosol]
   Genes: MGST1

52. (reversible) (arm)
   S-(PGA1)-glutathione → pmet_HMR_1398_REV  (cytosol)
   Genes: MGST1 or GSTO2 or GSTP1 or MGST2 or GSTT2 or GSTZ1 or GSTT2B or GSTM1 or GSTM5 or GSTM3 or MGST3 or PTGES or GSTO1 or HPGDS or GSTM4 or GSTA4 or GSTA3 or GSTA5 or GSTK1 or GSTM2 or GSTA1 or GSTA2

53. (reversible) (No1)
   2.8935e-08 prot_P10620 [extracellular] + pmet_HMR_1398_REV [cytosol] → GSH [cytosol] + prostaglandin A1 [cytosol]
   Genes: MGST1

54. (arm)
   H2O + prostaglandin A1 → pmet_HMR_1395  (cytosol)
   Genes: RPP14 or SCARF2

55. (No1)
   0.00021368 prot_O95059 [extracellular] + pmet_HMR_1395 [cytosol] → prostaglandin E1 [cytosol]
   Genes: RPP14

56. (arm)
   prostaglandin E1 → pmet_HMR_1394  (cytosol)
   Genes: PTGES3 or PTGES2 or PTGES

57. (No1)
   3.7037e-06 prot_Q15185 [extracellular] + pmet_HMR_1394 [cytosol] → prostaglandin H1 [cytosol]
   Genes: PTGES3

58. (reversible) (arm)
   prostaglandin H1 → pmet_HMR_1394_REV  (cytosol)
   Genes: PTGES3 or PTGES2 or PTGES

59. (reversible) (No1)
   3.7037e-06 prot_Q15185 [extracellular] + pmet_HMR_1394_REV [cytosol] → prostaglandin E1 [cytosol]
   Genes: PTGES3

60. (reversible) (arm)
   prostaglandin E1 → pmet_HMR_1395_REV  (cytosol)
   Genes: RPP14 or SCARF2

61. (reversible) (No1)
   0.00021368 prot_O95059 [extracellular] + pmet_HMR_1395_REV [cytosol] → H2O [cytosol] + prostaglandin A1 [cytosol]
   Genes: RPP14

62. (reversible) (No2)
   0.00021368 prot_Q96GP6 [extracellular] + pmet_HMR_1395_REV [cytosol] → H2O [cytosol] + prostaglandin A1 [cytosol]
   Genes: SCARF2

63. (reversible) (No2)
   3.7037e-06 prot_Q9H7Z7 [extracellular] + pmet_HMR_1394_REV [cytosol] → prostaglandin E1 [cytosol]
   Genes: PTGES2

64. (reversible) (No3)
   3.7037e-06 prot_O14684 [extracellular] + pmet_HMR_1394_REV [cytosol] → prostaglandin E1 [cytosol]
   Genes: PTGES

65. (No2)
   3.7037e-06 prot_Q9H7Z7 [extracellular] + pmet_HMR_1394 [cytosol] → prostaglandin H1 [cytosol]
   Genes: PTGES2

66. (No3)
   3.7037e-06 prot_O14684 [extracellular] + pmet_HMR_1394 [cytosol] → prostaglandin H1 [cytosol]
   Genes: PTGES

67. (No2)
   0.00021368 prot_Q96GP6 [extracellular] + pmet_HMR_1395 [cytosol] → prostaglandin E1 [cytosol]
   Genes: SCARF2

68. (reversible) (No2)
   2.8935e-08 prot_Q9H4Y5 [extracellular] + pmet_HMR_1398_REV [cytosol] → GSH [cytosol] + prostaglandin A1 [cytosol]
   Genes: GSTO2

69. (reversible) (No3)
   2.8935e-08 prot_P09211 [extracellular] + pmet_HMR_1398_REV [cytosol] → GSH [cytosol] + prostaglandin A1 [cytosol]
   Genes: GSTP1

70. (reversible) (No4)
   2.8935e-08 prot_Q99735 [extracellular] + pmet_HMR_1398_REV [cytosol] → GSH [cytosol] + prostaglandin A1 [cytosol]
   Genes: MGST2

71. (reversible) (No5)
   2.8935e-08 prot_O43708 [extracellular] + pmet_HMR_1398_REV [cytosol] → GSH [cytosol] + prostaglandin A1 [cytosol]
   Genes: GSTZ1

72. (reversible) (No6)
   2.8935e-08 prot_P0CG30 [extracellular] + pmet_HMR_1398_REV [cytosol] → GSH [cytosol] + prostaglandin A1 [cytosol]
   Genes: GSTT2B

73. (reversible) (No7)
   2.8935e-08 prot_P09488 [extracellular] + pmet_HMR_1398_REV [cytosol] → GSH [cytosol] + prostaglandin A1 [cytosol]
   Genes: GSTM1

74. (reversible) (No8)
   2.8935e-08 prot_P46439 [extracellular] + pmet_HMR_1398_REV [cytosol] → GSH [cytosol] + prostaglandin A1 [cytosol]
   Genes: GSTM5

75. (reversible) (No9)
   2.8935e-08 prot_P21266 [extracellular] + pmet_HMR_1398_REV [cytosol] → GSH [cytosol] + prostaglandin A1 [cytosol]
   Genes: GSTM3

76. (reversible) (No10)
   2.8935e-08 prot_O14880 [extracellular] + pmet_HMR_1398_REV [cytosol] → GSH [cytosol] + prostaglandin A1 [cytosol]
   Genes: MGST3

77. (reversible) (No11)
   3.7037e-06 prot_O14684 [extracellular] + pmet_HMR_1398_REV [cytosol] → GSH [cytosol] + prostaglandin A1 [cytosol]
   Genes: PTGES

78. (reversible) (No12)
   2.8935e-08 prot_P78417 [extracellular] + pmet_HMR_1398_REV [cytosol] → GSH [cytosol] + prostaglandin A1 [cytosol]
   Genes: GSTO1

79. (reversible) (No13)
   2.8935e-08 prot_O60760 [extracellular] + pmet_HMR_1398_REV [cytosol] → GSH [cytosol] + prostaglandin A1 [cytosol]
   Genes: HPGDS

80. (reversible) (No14)
   2.8935e-08 prot_Q03013 [extracellular] + pmet_HMR_1398_REV [cytosol] → GSH [cytosol] + prostaglandin A1 [cytosol]
   Genes: GSTM4

81. (reversible) (No15)
   2.8935e-08 prot_O15217 [extracellular] + pmet_HMR_1398_REV [cytosol] → GSH [cytosol] + prostaglandin A1 [cytosol]
   Genes: GSTA4

82. (reversible) (No16)
   2.8935e-08 prot_Q16772 [extracellular] + pmet_HMR_1398_REV [cytosol] → GSH [cytosol] + prostaglandin A1 [cytosol]
   Genes: GSTA3

83. (reversible) (No17)
   2.8935e-08 prot_Q7RTV2 [extracellular] + pmet_HMR_1398_REV [cytosol] → GSH [cytosol] + prostaglandin A1 [cytosol]
   Genes: GSTA5

84. (reversible) (No18)
   2.8935e-08 prot_Q9Y2Q3 [extracellular] + pmet_HMR_1398_REV [cytosol] → GSH [cytosol] + prostaglandin A1 [cytosol]
   Genes: GSTK1

85. (reversible) (No19)
   2.8935e-08 prot_P28161 [extracellular] + pmet_HMR_1398_REV [cytosol] → GSH [cytosol] + prostaglandin A1 [cytosol]
   Genes: GSTM2

86. (reversible) (No20)
   2.8935e-08 prot_P08263 [extracellular] + pmet_HMR_1398_REV [cytosol] → GSH [cytosol] + prostaglandin A1 [cytosol]
   Genes: GSTA1

87. (reversible) (No21)
   2.8935e-08 prot_P09210 [extracellular] + pmet_HMR_1398_REV [cytosol] → GSH [cytosol] + prostaglandin A1 [cytosol]
   Genes: GSTA2

88. (No2)
   2.0276e-07 prot_Q9H4Y5 [extracellular] + pmet_HMR_1398 [cytosol] → S-(PGA1)-glutathione [cytosol]
   Genes: GSTO2

89. (No3)
   2.0276e-07 prot_P09211 [extracellular] + pmet_HMR_1398 [cytosol] → S-(PGA1)-glutathione [cytosol]
   Genes: GSTP1

90. (No4)
   2.0276e-07 prot_Q99735 [extracellular] + pmet_HMR_1398 [cytosol] → S-(PGA1)-glutathione [cytosol]
   Genes: MGST2

91. (No5)
   2.0276e-07 prot_O43708 [extracellular] + pmet_HMR_1398 [cytosol] → S-(PGA1)-glutathione [cytosol]
   Genes: GSTZ1

92. (No6)
   2.0276e-07 prot_P0CG30 [extracellular] + pmet_HMR_1398 [cytosol] → S-(PGA1)-glutathione [cytosol]
   Genes: GSTT2B

93. (No7)
   2.0276e-07 prot_P09488 [extracellular] + pmet_HMR_1398 [cytosol] → S-(PGA1)-glutathione [cytosol]
   Genes: GSTM1

94. (No8)
   2.0276e-07 prot_P46439 [extracellular] + pmet_HMR_1398 [cytosol] → S-(PGA1)-glutathione [cytosol]
   Genes: GSTM5

95. (No9)
   2.0276e-07 prot_P21266 [extracellular] + pmet_HMR_1398 [cytosol] → S-(PGA1)-glutathione [cytosol]
   Genes: GSTM3

96. (No10)
   2.0276e-07 prot_O14880 [extracellular] + pmet_HMR_1398 [cytosol] → S-(PGA1)-glutathione [cytosol]
   Genes: MGST3

97. (No11)
   3.7037e-06 prot_O14684 [extracellular] + pmet_HMR_1398 [cytosol] → S-(PGA1)-glutathione [cytosol]
   Genes: PTGES

98. (No12)
   2.0276e-07 prot_P78417 [extracellular] + pmet_HMR_1398 [cytosol] → S-(PGA1)-glutathione [cytosol]
   Genes: GSTO1

99. (No13)
   2.0276e-07 prot_O60760 [extracellular] + pmet_HMR_1398 [cytosol] → S-(PGA1)-glutathione [cytosol]
   Genes: HPGDS

100. (No14)
   2.0276e-07 prot_Q03013 [extracellular] + pmet_HMR_1398 [cytosol] → S-(PGA1)-glutathione [cytosol]
   Genes: GSTM4

101. (No15)
   2.0276e-07 prot_O15217 [extracellular] + pmet_HMR_1398 [cytosol] → S-(PGA1)-glutathione [cytosol]
   Genes: GSTA4

102. (No16)
   2.0276e-07 prot_Q16772 [extracellular] + pmet_HMR_1398 [cytosol] → S-(PGA1)-glutathione [cytosol]
   Genes: GSTA3

103. (No17)
   2.0276e-07 prot_Q7RTV2 [extracellular] + pmet_HMR_1398 [cytosol] → S-(PGA1)-glutathione [cytosol]
   Genes: GSTA5

104. (No18)
   2.0276e-07 prot_Q9Y2Q3 [extracellular] + pmet_HMR_1398 [cytosol] → S-(PGA1)-glutathione [cytosol]
   Genes: GSTK1

105. (No19)
   2.0276e-07 prot_P28161 [extracellular] + pmet_HMR_1398 [cytosol] → S-(PGA1)-glutathione [cytosol]
   Genes: GSTM2

106. (No20)
   2.0276e-07 prot_P08263 [extracellular] + pmet_HMR_1398 [cytosol] → S-(PGA1)-glutathione [cytosol]
   Genes: GSTA1

107. (No21)
   2.0276e-07 prot_P09210 [extracellular] + pmet_HMR_1398 [cytosol] → S-(PGA1)-glutathione [cytosol]
   Genes: GSTA2

108. (reversible) (No2)
   2.8935e-08 prot_Q9H4Y5 [extracellular] + pmet_HMR_1384_REV [cytosol] → 9-deoxy-delta12-PGD2 [cytosol] + GSH [cytosol]
   Genes: GSTO2

109. (reversible) (No3)
   2.8935e-08 prot_P09211 [extracellular] + pmet_HMR_1384_REV [cytosol] → 9-deoxy-delta12-PGD2 [cytosol] + GSH [cytosol]
   Genes: GSTP1

110. (reversible) (No4)
   2.8935e-08 prot_Q99735 [extracellular] + pmet_HMR_1384_REV [cytosol] → 9-deoxy-delta12-PGD2 [cytosol] + GSH [cytosol]
   Genes: MGST2

111. (reversible) (No5)
   2.8935e-08 prot_O43708 [extracellular] + pmet_HMR_1384_REV [cytosol] → 9-deoxy-delta12-PGD2 [cytosol] + GSH [cytosol]
   Genes: GSTZ1

112. (reversible) (No6)
   2.8935e-08 prot_P0CG30 [extracellular] + pmet_HMR_1384_REV [cytosol] → 9-deoxy-delta12-PGD2 [cytosol] + GSH [cytosol]
   Genes: GSTT2B

113. (reversible) (No7)
   2.8935e-08 prot_P09488 [extracellular] + pmet_HMR_1384_REV [cytosol] → 9-deoxy-delta12-PGD2 [cytosol] + GSH [cytosol]
   Genes: GSTM1

114. (reversible) (No8)
   2.8935e-08 prot_P46439 [extracellular] + pmet_HMR_1384_REV [cytosol] → 9-deoxy-delta12-PGD2 [cytosol] + GSH [cytosol]
   Genes: GSTM5

115. (reversible) (No9)
   2.8935e-08 prot_P21266 [extracellular] + pmet_HMR_1384_REV [cytosol] → 9-deoxy-delta12-PGD2 [cytosol] + GSH [cytosol]
   Genes: GSTM3

116. (reversible) (No10)
   2.8935e-08 prot_O14880 [extracellular] + pmet_HMR_1384_REV [cytosol] → 9-deoxy-delta12-PGD2 [cytosol] + GSH [cytosol]
   Genes: MGST3

117. (reversible) (No11)
   3.7037e-06 prot_O14684 [extracellular] + pmet_HMR_1384_REV [cytosol] → 9-deoxy-delta12-PGD2 [cytosol] + GSH [cytosol]
   Genes: PTGES

118. (reversible) (No12)
   2.8935e-08 prot_P78417 [extracellular] + pmet_HMR_1384_REV [cytosol] → 9-deoxy-delta12-PGD2 [cytosol] + GSH [cytosol]
   Genes: GSTO1

119. (reversible) (No13)
   2.8935e-08 prot_O60760 [extracellular] + pmet_HMR_1384_REV [cytosol] → 9-deoxy-delta12-PGD2 [cytosol] + GSH [cytosol]
   Genes: HPGDS

120. (reversible) (No14)
   2.8935e-08 prot_Q03013 [extracellular] + pmet_HMR_1384_REV [cytosol] → 9-deoxy-delta12-PGD2 [cytosol] + GSH [cytosol]
   Genes: GSTM4

121. (reversible) (No15)
   2.8935e-08 prot_O15217 [extracellular] + pmet_HMR_1384_REV [cytosol] → 9-deoxy-delta12-PGD2 [cytosol] + GSH [cytosol]
   Genes: GSTA4

122. (reversible) (No16)
   2.8935e-08 prot_Q16772 [extracellular] + pmet_HMR_1384_REV [cytosol] → 9-deoxy-delta12-PGD2 [cytosol] + GSH [cytosol]
   Genes: GSTA3

123. (reversible) (No17)
   2.8935e-08 prot_Q7RTV2 [extracellular] + pmet_HMR_1384_REV [cytosol] → 9-deoxy-delta12-PGD2 [cytosol] + GSH [cytosol]
   Genes: GSTA5

124. (reversible) (No18)
   2.8935e-08 prot_Q9Y2Q3 [extracellular] + pmet_HMR_1384_REV [cytosol] → 9-deoxy-delta12-PGD2 [cytosol] + GSH [cytosol]
   Genes: GSTK1

125. (reversible) (No19)
   2.8935e-08 prot_P28161 [extracellular] + pmet_HMR_1384_REV [cytosol] → 9-deoxy-delta12-PGD2 [cytosol] + GSH [cytosol]
   Genes: GSTM2

126. (reversible) (No20)
   2.8935e-08 prot_P08263 [extracellular] + pmet_HMR_1384_REV [cytosol] → 9-deoxy-delta12-PGD2 [cytosol] + GSH [cytosol]
   Genes: GSTA1

127. (reversible) (No21)
   2.8935e-08 prot_P09210 [extracellular] + pmet_HMR_1384_REV [cytosol] → 9-deoxy-delta12-PGD2 [cytosol] + GSH [cytosol]
   Genes: GSTA2

128. (No2)
   2.0276e-07 prot_Q9H4Y5 [extracellular] + pmet_HMR_1384 [cytosol] → S-(9-deoxy-delta12-PGD2)-glutathione [cytosol]
   Genes: GSTO2

129. (No3)
   2.0276e-07 prot_P09211 [extracellular] + pmet_HMR_1384 [cytosol] → S-(9-deoxy-delta12-PGD2)-glutathione [cytosol]
   Genes: GSTP1

130. (No4)
   2.0276e-07 prot_Q99735 [extracellular] + pmet_HMR_1384 [cytosol] → S-(9-deoxy-delta12-PGD2)-glutathione [cytosol]
   Genes: MGST2

131. (No5)
   2.0276e-07 prot_O43708 [extracellular] + pmet_HMR_1384 [cytosol] → S-(9-deoxy-delta12-PGD2)-glutathione [cytosol]
   Genes: GSTZ1

132. (No6)
   2.0276e-07 prot_P0CG30 [extracellular] + pmet_HMR_1384 [cytosol] → S-(9-deoxy-delta12-PGD2)-glutathione [cytosol]
   Genes: GSTT2B

133. (No7)
   2.0276e-07 prot_P09488 [extracellular] + pmet_HMR_1384 [cytosol] → S-(9-deoxy-delta12-PGD2)-glutathione [cytosol]
   Genes: GSTM1

134. (No8)
   2.0276e-07 prot_P46439 [extracellular] + pmet_HMR_1384 [cytosol] → S-(9-deoxy-delta12-PGD2)-glutathione [cytosol]
   Genes: GSTM5

135. (No9)
   2.0276e-07 prot_P21266 [extracellular] + pmet_HMR_1384 [cytosol] → S-(9-deoxy-delta12-PGD2)-glutathione [cytosol]
   Genes: GSTM3

136. (No10)
   2.0276e-07 prot_O14880 [extracellular] + pmet_HMR_1384 [cytosol] → S-(9-deoxy-delta12-PGD2)-glutathione [cytosol]
   Genes: MGST3

137. (No11)
   3.7037e-06 prot_O14684 [extracellular] + pmet_HMR_1384 [cytosol] → S-(9-deoxy-delta12-PGD2)-glutathione [cytosol]
   Genes: PTGES

138. (No12)
   2.0276e-07 prot_P78417 [extracellular] + pmet_HMR_1384 [cytosol] → S-(9-deoxy-delta12-PGD2)-glutathione [cytosol]
   Genes: GSTO1

139. (No13)
   2.0276e-07 prot_O60760 [extracellular] + pmet_HMR_1384 [cytosol] → S-(9-deoxy-delta12-PGD2)-glutathione [cytosol]
   Genes: HPGDS

140. (No14)
   2.0276e-07 prot_Q03013 [extracellular] + pmet_HMR_1384 [cytosol] → S-(9-deoxy-delta12-PGD2)-glutathione [cytosol]
   Genes: GSTM4

141. (No15)
   2.0276e-07 prot_O15217 [extracellular] + pmet_HMR_1384 [cytosol] → S-(9-deoxy-delta12-PGD2)-glutathione [cytosol]
   Genes: GSTA4

142. (No16)
   2.0276e-07 prot_Q16772 [extracellular] + pmet_HMR_1384 [cytosol] → S-(9-deoxy-delta12-PGD2)-glutathione [cytosol]
   Genes: GSTA3

143. (No17)
   2.0276e-07 prot_Q7RTV2 [extracellular] + pmet_HMR_1384 [cytosol] → S-(9-deoxy-delta12-PGD2)-glutathione [cytosol]
   Genes: GSTA5

144. (No18)
   2.0276e-07 prot_Q9Y2Q3 [extracellular] + pmet_HMR_1384 [cytosol] → S-(9-deoxy-delta12-PGD2)-glutathione [cytosol]
   Genes: GSTK1

145. (No19)
   2.0276e-07 prot_P28161 [extracellular] + pmet_HMR_1384 [cytosol] → S-(9-deoxy-delta12-PGD2)-glutathione [cytosol]
   Genes: GSTM2

146. (No20)
   2.0276e-07 prot_P08263 [extracellular] + pmet_HMR_1384 [cytosol] → S-(9-deoxy-delta12-PGD2)-glutathione [cytosol]
   Genes: GSTA1

147. (No21)
   2.0276e-07 prot_P09210 [extracellular] + pmet_HMR_1384 [cytosol] → S-(9-deoxy-delta12-PGD2)-glutathione [cytosol]
   Genes: GSTA2

148. (reversible) (No2)
   2.8935e-08 prot_Q9H4Y5 [extracellular] + pmet_HMR_1379_REV [cytosol] → delta-12-prostaglandin J2 [cytosol] + GSH [cytosol]
   Genes: GSTO2

Subsystem: Prostaglandin biosynthesis